D-Arginine and D-ornithine metabolism in Rhodopseudomonas palustris (strain TIE-1)
Subsystem of Path2Models BMID000000140819, a genome-scale metabolic model of Rhodopseudomonas palustris (strain TIE-1). It holds 3 reactions and 1 gene.
The model assigns no subsystems; reactions are grouped by the KEGG pathway of their KEGG reaction, so a group may be only a fragment of its pathway. Arrows are two-way because the pipeline did not curate directions.

1. D-Arginine:2-oxoglutarate aminotransferase (MNXR15203_i), EC 2.6.1.21
   D-argininium(1+) + a 2-oxocarboxylate <=> 5-guanidino-2-oxopentanoate + a D-amino acid  (intracellular)
   Genes: Rpal_2866

2. D-Ornithine:2-oxoglutarate aminotransferase (MNXR15056_i), EC 2.6.1.21
   D-ornithinium(1+) + a 2-oxocarboxylate <=> 5-amino-2-oxopentanoic acid zwitterion + a D-amino acid  (intracellular)
   Genes: Rpal_2866

3. D-Ornithine:oxygen oxidoreductase (deaminating) (MNXR1771_i), EC 1.4.3.3
   NH4(+) + 5-amino-2-oxopentanoic acid zwitterion + hydrogen peroxide <=> D-ornithinium(1+) + H2O + dioxygen  (intracellular)
   Genes: Rpal_2866